One subsystem of phaeogem Ectocarpus sp2 MALE, a genome-scale metabolic model of Ectocarpus: 5 reactions and 12 genes.

1. L-Tryptophan decarboxy-lyase
   L-tryptophan + H+ → tryptamine + CO2  (cytosol)
   Genes: (Ecto_sp2_M_contig106_475_1 and Ecto_sp2_M_contig106_474_1) or (Ecto_sp2_M_contig3274_8653_1) or (Ecto_sp2_M_contig15243_3481_1) or (Ecto_sp2_M_contig8011_15013_1) or (Ecto_sp2_M_contig106_474_1) or (Ecto_sp2_M_contig106_475_1) or (Ecto_sp2_M_contig2973_8047_1)

2. nitrilase
   (indol-3-yl)acetonitrile + 2 H2O → (indol-3-yl)acetate + ammonium  (cytosol)
   Genes: Ecto_sp2_M_contig3040_8212_1

3. Indole-3-acetamide amidohydrolase
   (indol-3-yl)acetamide + H2O → (indol-3-yl)acetate + ammonium  (cytosol)
   Genes: Ecto_sp2_M_contig1134_1037_1

4. L-Tryptophan:2-oxoglutarate aminotransferase
   L-tryptophan + 2-oxoglutarate ⇌ L-glutamate + (indol-3-yl)pyruvate  (cytosol)
   Genes: (Ecto_sp2_M_contig1428_2985_1) or (Ecto_sp2_M_contig131_2240_1) or (Ecto_sp2_M_contig253_7042_1)

5. indole-3-pyruvate monooxygenase
   dioxygen + H+ + (indol-3-yl)pyruvate + NADPH → (indol-3-yl)acetate + CO2 + NADP+ + H2O  (cytosol)
   Genes: Ecto_sp2_M_contig5974_12740_1

Subsystem: indole-3-acetate biosynthesis II